Pool reactions in Homo sapiens
Subsystem of blankName (saracardoso/Metabolic_Models), a genome-scale metabolic model of Homo sapiens. It holds 25 reactions and 19 genes.

1. MAR00010, EC 3.1.1.23
   1-acylglycerol-VLDL pool + H2O -> glycerol + fatty acid-VLDL pool  (cytosol)
   Genes: MGLL or ABHD12 or ABHD6

2. MAR00011
   0.5 fatty acid-chylomicron pool + 0.5 fatty acid-VLDL pool -> fatty acid-uptake pool  (extracellular) Closed in the default model.

3. MAR00012
   fatty acid-uptake pool -> 0.0001 (10Z)-heptadecenoic acid + 0.0001 (11Z,14Z)-eicosadienoic acid + 0.0001 (11Z,14Z,17Z)-eicosatrienoic acid + 0.0001 (13Z)-eicosenoic acid + 0.0001 (13Z)-octadecenoic acid + 0.0001 (13Z,16Z)-docosadienoic acid + 0.0001 (4Z,7Z,10Z,13Z,16Z)-DPA + 0.0001 (6Z,9Z)-octadecadienoic acid + 0.0001 (6Z,9Z,12Z,15Z,18Z)-TPA + 0.0001 (6Z,9Z,12Z,15Z,18Z,21Z)-THA + 0.0001 (7Z)-octadecenoic acid + 0.0001 (7Z)-tetradecenoic acid + 0.0001 (9E)-tetradecenoic acid + 0.0001 (9Z,12Z,15Z,18Z)-TTA + 0.0001 (9Z,12Z,15Z,18Z,21Z)-TPA + 0.0001 10,13,16,19-docosatetraenoic acid + 0.0001 10,13,16-docosatriynoic acid + 0.0001 12,15,18,21-tetracosatetraenoic acid + 0.0001 13,16,19-docosatrienoic acid + 0.0001 7-palmitoleic acid + 0.0001 8,11-eicosadienoic acid + 0.0001 9-eicosenoic acid + 0.0001 9-heptadecylenic acid + 0.0001 adrenic acid + 0.0082 arachidonate + 0.0001 behenic acid + 0.0001 cerotic acid + 0.0001 cis-cetoleic acid + 0.0001 cis-erucic acid + 0.0001 cis-gondoic acid + 0.0001 cis-vaccenic acid + 0.0041 DHA + 0.002 dihomo-gamma-linolenate + 0.0001 DPA + 0.0001 eicosanoate + 0.0001 elaidate + 0.001 EPA + 0.0001 gamma-linolenate + 0.0001 henicosanoic acid + 0.0001 lauric acid + 0.0001 lignocerate + 0.1535 linoleate + 0.0092 linolenate + 0.0001 margaric acid + 0.0001 mead acid + 0.0338 myristic acid + 0.0001 nervonic acid + 0.0001 nonadecylic acid + 0.3837 oleate + 0.0001 omega-3-arachidonic acid + 0.3015 palmitate + 0.0522 palmitolate + 0.0001 pentadecylic acid + 0.0001 physeteric acid + 0.046 stearate + 0.0001 stearidonic acid + 0.0001 tricosanoic acid + 0.0001 tridecylic acid + 0.0001 ximenic acid  (extracellular) Closed in the default model.

4. MAR00013, EC 3.1.1.34
   HDL -> 20 cholesterol + 160 cholesterol-ester pool + HDL remnant  (extracellular)
   Genes: LPL Closed in the default model.

5. MAR00014, EC 3.1.1.34
   LDL -> 680 cholesterol + 1515 cholesterol-ester pool + LDL remnant  (extracellular)
   Genes: LPL Closed in the default model.

6. MAR00477
   2 bile-PC pool + PC-LD pool + PE-LD pool -> phospholipids extracellular pool  (extracellular) Closed in the default model.

7. MAR01185
   4(R)-hydroxy-dodec-(6Z)-enoate + CoA -> (2E)-dodecenoyl-CoA + H+ + O2  (mitochondria)

8. MAR01227
   4(S)-hydroxy-dodec-(6Z)-enoate + CoA -> (2E)-dodecenoyl-CoA + H+ + O2  (mitochondria)

9. MAR05233
   HDL remnant -> 2 apoA1 + 30 H+ + 90 PC-LD pool + 25 PE-LD pool + 30 PS-LD pool + 75 SM pool  (lysosome) Closed in the default model.

10. MAR05234
   2 apoA1 + 20 cholesterol + 160 cholesterol-ester pool + 30 H+ + 90 PC-LD pool + 25 PE-LD pool + 30 PS-LD pool + 75 SM pool -> HDL  (endoplasmic reticulum)

11. MAR05238
   LDL remnant -> 25 2-lysolecithin pool + apoB100 + 110 CDP-diacylglycerol-LD-PI pool + 220 H+ + 425 PC-LD pool + 30 PE-LD pool + 160 SM pool  (lysosome)

12. MAR05239
   25 2-lysolecithin pool + apoB100 + 110 CDP-diacylglycerol-LD-PI pool + 680 cholesterol + 1515 cholesterol-ester pool + 220 H+ + 425 PC-LD pool + 30 PE-LD pool + 160 SM pool -> LDL  (endoplasmic reticulum) Closed in the default model.

13. MAR05243
   VLDL remnant -> 165 2-lysolecithin pool + apoB100 + 7 apoE + 500 cholesterol + 1645 cholesterol-ester pool + H+ + 2165 PC-LD pool + 185 PE-LD pool + PI pool + 755 SM pool  (lysosome)

14. cholesterol-ester pool formation and breakdown
   cholesterol-ester pool <-> 0.0004 cholesterol-ester-10,13,16,19-docosa + 0.0004 cholesterol-ester-10,13,16-docosa + 0.0004 cholesterol-ester-10-hepta + 0.0004 cholesterol-ester-11,14,17-eico + 0.0004 cholesterol-ester-11,14-eicosa + 0.0004 cholesterol-ester-11-docose + 0.0004 cholesterol-ester-11-eico + 0.0004 cholesterol-ester-12,15,18,21-tetracosa + 0.0004 cholesterol-ester-13,16,19-doco + 0.0004 cholesterol-ester-13,16-docosa + 0.0004 cholesterol-ester-13-docose + 0.0004 cholesterol-ester-13-eicose + 0.0004 cholesterol-ester-13-octade + 0.0004 cholesterol-ester-15-tetra + 0.0278 cholesterol-ester-4,7,10,13,16,19-doco + 0.0038 cholesterol-ester-4,7,10,13,16-docosa + 0.0116 cholesterol-ester-5,8,11,14,17-eico + 0.0004 cholesterol-ester-5,8,11-eico + 0.0004 cholesterol-ester-5-tetra + 0.0004 cholesterol-ester-6,9,12,15,18,21-tetra + 0.0004 cholesterol-ester-6,9,12,15,18-tetraco + 0.0025 cholesterol-ester-6,9,12,15-octa + 0.0004 cholesterol-ester-6,9-octa + 0.0059 cholesterol-ester-7,10,13,16,19-docosa + 0.0014 cholesterol-ester-7,10,13,16-docosa + 0.0004 cholesterol-ester-7-hexa + 0.0004 cholesterol-ester-7-octade + 0.0004 cholesterol-ester-7-tetrade + 0.0115 cholesterol-ester-8,11,14,17-eico + 0.0004 cholesterol-ester-8,11-eico + 0.0004 cholesterol-ester-9,12,15,18,21-tetra + 0.0004 cholesterol-ester-9,12,15,18-tetraco + 0.0004 cholesterol-ester-9-eicose + 0.0004 cholesterol-ester-9-heptade + 0.0004 cholesterol-ester-9-octa + 0.0004 cholesterol-ester-9-tetrade + 0.1083 cholesterol-ester-arach + 0.025 cholesterol-ester-cis-vac + 0.0215 cholesterol-ester-dihomo-gamma + 0.0004 cholesterol-ester-docosa + 0.0004 cholesterol-ester-eico + 0.0029 cholesterol-ester-gamma-lin + 0.0004 cholesterol-ester-heneico + 0.0004 cholesterol-ester-hepta + 0.0004 cholesterol-ester-hexacosa + 0.0004 cholesterol-ester-hexecose + 0.0004 cholesterol-ester-laur + 0.1915 cholesterol-ester-lin + 0.0084 cholesterol-ester-linolen + 0.0133 cholesterol-ester-myrist + 0.0004 cholesterol-ester-nanode + 0.1545 cholesterol-ester-ol + 0.222 cholesterol-ester-palm + 0.0219 cholesterol-ester-palmn + 0.0004 cholesterol-ester-penta + 0.1498 cholesterol-ester-stea + 0.0004 cholesterol-ester-tetraco + 0.0004 cholesterol-ester-trico + 0.0004 cholesterol-ester-tridec  (lysosome)

15. MAR05244
   165 2-lysolecithin pool + apoB100 + 7 apoE + 500 cholesterol + 1645 cholesterol-ester pool + H+ + 2165 PC-LD pool + 185 PE-LD pool + PI pool + 755 SM pool + 10385 TAG-VLDL pool -> VLDL  (endoplasmic reticulum) Closed in the default model.

16. MAR05247
   chylomicron remnant -> 2-lysolecithin pool + apoB48 + apoE + 2 cholesterol + 3 cholesterol-ester pool + 2 H+ + PC-LD pool + PE-LD pool + PI pool + PS-LD pool + SM pool + 90 TAG-chylomicron pool  (lysosome)

17. MAR09022
   TAG-extraction -> 0.5 TAG-chylomicron pool + 0.5 TAG-VLDL pool  (extracellular)

18. 1-acylglycerol-3-phosphate pool formation and breakdown
   1-acylglycerol-3P pool <-> 0.0004 1-acylglycerol-3P-10,13,16,19-doco + 0.0004 1-acylglycerol-3P-10,13,16-docosa + 0.0004 1-acylglycerol-3P-10-heptade + 0.0004 1-acylglycerol-3P-11,14,17-eico + 0.0004 1-acylglycerol-3P-11,14-eicosa + 0.0004 1-acylglycerol-3P-11-docose + 0.0004 1-acylglycerol-3P-11-eico + 0.0004 1-acylglycerol-3P-12,15,18,21-tetra + 0.0004 1-acylglycerol-3P-13,16,19-doco + 0.0004 1-acylglycerol-3P-13,16-docosa + 0.0004 1-acylglycerol-3P-13-docose + 0.0004 1-acylglycerol-3P-13-eicose + 0.0004 1-acylglycerol-3P-13-octade + 0.0004 1-acylglycerol-3P-15-tetra + 0.0278 1-acylglycerol-3P-4,7,10,13,16,19-doco + 0.0038 1-acylglycerol-3P-4,7,10,13,16-docosa + 0.0116 1-acylglycerol-3P-5,8,11,14,17-eico + 0.0004 1-acylglycerol-3P-5,8,11-eico + 0.0004 1-acylglycerol-3P-5-tetrade + 0.0004 1-acylglycerol-3P-6,9,12,15,18,21-tetra + 0.0004 1-acylglycerol-3P-6,9,12,15,18-tetraco + 0.0025 1-acylglycerol-3P-6,9,12,15-octa + 0.0004 1-acylglycerol-3P-6,9-octa + 0.0059 1-acylglycerol-3P-7,10,13,16,19-docosa + 0.0014 1-acylglycerol-3P-7,10,13,16-docosa + 0.0004 1-acylglycerol-3P-7-hexade + 0.0004 1-acylglycerol-3P-7-octade + 0.0004 1-acylglycerol-3P-7-tetrade + 0.0115 1-acylglycerol-3P-8,11,14,17-eico + 0.0004 1-acylglycerol-3P-8,11-eico + 0.0004 1-acylglycerol-3P-9,12,15,18,21-tetra + 0.0004 1-acylglycerol-3P-9,12,15,18-tetraco + 0.0004 1-acylglycerol-3P-9-eicose + 0.0004 1-acylglycerol-3P-9-heptade + 0.0004 1-acylglycerol-3P-9-octade + 0.0004 1-acylglycerol-3P-9-tetrade + 0.1083 1-acylglycerol-3P-arach + 0.025 1-acylglycerol-3P-cis-vac + 0.0215 1-acylglycerol-3P-dihomo-gamma + 0.0004 1-acylglycerol-3P-docosa + 0.0004 1-acylglycerol-3P-eico + 0.0029 1-acylglycerol-3P-gamma-lin + 0.0004 1-acylglycerol-3P-heneico + 0.0004 1-acylglycerol-3P-heptade + 0.0004 1-acylglycerol-3P-hexacosa + 0.0004 1-acylglycerol-3P-hexecose + 0.0004 1-acylglycerol-3P-laur + 0.1915 1-acylglycerol-3P-lin + 0.0084 1-acylglycerol-3P-linolen + 0.0133 1-acylglycerol-3P-myrist + 0.0004 1-acylglycerol-3P-nanode + 0.1545 1-acylglycerol-3P-ol + 0.222 1-acylglycerol-3P-palm + 0.0219 1-acylglycerol-3P-palmn + 0.0004 1-acylglycerol-3P-pentade + 0.1498 1-acylglycerol-3P-stea + 0.0004 1-acylglycerol-3P-tetraco + 0.0004 1-acylglycerol-3P-trico + 0.0004 1-acylglycerol-3P-tridec  (cytosol)

19. MAR00561
   0.0001 1-acylglycerol-3P-10,13,16,19-doco + 0.0001 1-acylglycerol-3P-10,13,16-docosa + 0.0001 1-acylglycerol-3P-10-heptade + 0.0001 1-acylglycerol-3P-11,14,17-eico + 0.0001 1-acylglycerol-3P-11,14-eicosa + 0.0001 1-acylglycerol-3P-11-docose + 0.0001 1-acylglycerol-3P-11-eico + 0.0001 1-acylglycerol-3P-12,15,18,21-tetra + 0.0001 1-acylglycerol-3P-13,16,19-doco + 0.0001 1-acylglycerol-3P-13,16-docosa + 0.0001 1-acylglycerol-3P-13-docose + 0.0001 1-acylglycerol-3P-13-eicose + 0.0001 1-acylglycerol-3P-13-octade + 0.0001 1-acylglycerol-3P-15-tetra + 0.0081 1-acylglycerol-3P-4,7,10,13,16,19-doco + 0.0016 1-acylglycerol-3P-4,7,10,13,16-docosa + 0.0003 1-acylglycerol-3P-5,8,11,14,17-eico + 0.0001 1-acylglycerol-3P-5,8,11-eico + 0.0001 1-acylglycerol-3P-5-tetrade + 0.0001 1-acylglycerol-3P-6,9,12,15,18,21-tetra + 0.0001 1-acylglycerol-3P-6,9,12,15,18-tetraco + 0.0025 1-acylglycerol-3P-6,9,12,15-octa + 0.0001 1-acylglycerol-3P-6,9-octa + 0.0018 1-acylglycerol-3P-7,10,13,16,19-docosa + 0.0032 1-acylglycerol-3P-7,10,13,16-docosa + 0.0229 1-acylglycerol-3P-7-hexade + 0.0001 1-acylglycerol-3P-7-octade + 0.0001 1-acylglycerol-3P-7-tetrade + 0.0001 1-acylglycerol-3P-8,11,14,17-eico + 0.0001 1-acylglycerol-3P-8,11-eico + 0.0001 1-acylglycerol-3P-9,12,15,18,21-tetra + 0.0001 1-acylglycerol-3P-9,12,15,18-tetraco + 0.0001 1-acylglycerol-3P-9-eicose + 0.0001 1-acylglycerol-3P-9-heptade + 0.0001 1-acylglycerol-3P-9-octade + 0.0001 1-acylglycerol-3P-9-tetrade + 0.0521 1-acylglycerol-3P-arach + 0.0217 1-acylglycerol-3P-cis-vac + 0.0023 1-acylglycerol-3P-dihomo-gamma + 0.0001 1-acylglycerol-3P-docosa + 0.0001 1-acylglycerol-3P-eico + 0.003 1-acylglycerol-3P-gamma-lin + 0.0001 1-acylglycerol-3P-heneico + 0.0001 1-acylglycerol-3P-heptade + 0.0001 1-acylglycerol-3P-hexacosa + 0.0001 1-acylglycerol-3P-hexecose + 0.0001 1-acylglycerol-3P-laur + 0.281 1-acylglycerol-3P-lin + 0.0119 1-acylglycerol-3P-linolen + 0.0024 1-acylglycerol-3P-myrist + 0.0001 1-acylglycerol-3P-nanode + 0.4226 1-acylglycerol-3P-ol + 0.12 1-acylglycerol-3P-palm + 0.0001 1-acylglycerol-3P-palmn + 0.0001 1-acylglycerol-3P-pentade + 0.0384 1-acylglycerol-3P-stea + 0.0001 1-acylglycerol-3P-tetraco + 0.0001 1-acylglycerol-3P-trico + 0.0001 1-acylglycerol-3P-tridec -> 1-acylglycerol-3P-bile-PC pool  (cytosol)
   Evidence: PMID 3111757

20. acyl-CoA pool formation and breakdown
   acyl-CoA pool <-> 0.0004 (10Z)-heptadecenoyl-CoA + 0.0004 (11Z)-docosenoyl-CoA + 0.0004 (11Z)-eicosenoyl-CoA + 0.0004 (11Z,14Z)-eicosadienoyl-CoA + 0.0004 (11Z,14Z,17Z)-eicosatrienoyl-CoA + 0.0004 (13Z)-docosenoyl-CoA + 0.0004 (13Z)-eicosenoyl-CoA + 0.0004 (13Z)-octadecenoyl-CoA + 0.0004 (13Z,16Z)-docosadienoyl-CoA + 0.0004 (15Z)-tetracosenoyl-CoA + 0.0038 (4Z,7Z,10Z,13Z,16Z)-docosapentaenoyl-CoA + 0.0278 (4Z,7Z,10Z,13Z,16Z,19Z)-docosahexaenoyl-CoA + 0.0004 (5Z,8Z,11Z)-eicosatrienoyl-CoA + 0.0116 (5Z,8Z,11Z,14Z,17Z)-eicosapentaenoyl-CoA + 0.0004 (6Z,9Z)-octadecadienoyl-CoA + 0.0025 (6Z,9Z,12Z,15Z)-octadecatetraenoyl-CoA + 0.0004 (6Z,9Z,12Z,15Z,18Z)-tetracosapentaenoyl-CoA + 0.0004 (6Z,9Z,12Z,15Z,18Z,21Z)-tetracosahexaenoyl-CoA + 0.0004 (7Z)-octadecenoyl-CoA + 0.0004 (7Z)-tetradecenoyl-CoA + 0.0014 (7Z,10Z,13Z,16Z)-docosatetraenoyl-CoA + 0.0059 (7Z,10Z,13Z,16Z,19Z)-docosapentaenoyl-CoA + 0.0004 (8Z,11Z)-eicosadienoyl-CoA + 0.0115 (8Z,11Z,14Z,17Z)-eicosatetraenoyl-CoA + 0.0004 (9E)-octadecenoyl-CoA + 0.0004 (9E)-tetradecenoyl-CoA + 0.0004 (9Z,12Z,15Z,18Z)-tetracosatetraenoyl-CoA + 0.0004 (9Z,12Z,15Z,18Z,21Z)-tetracosapentaenoyl-CoA + 0.0004 10,13,16,19-docosatetraenoyl-CoA + 0.0004 10,13,16-docosatrienoyl-CoA + 0.0004 12,15,18,21-tetracosatetraenoyl-CoA + 0.0004 13,16,19-docosatrienoyl-CoA + 0.0004 5-tetradecenoyl-CoA + 0.0004 7-hexadecenoyl-CoA + 0.0004 9-eicosenoyl-CoA + 0.0004 9-heptadecenoyl-CoA + 0.1083 arachidonyl-CoA + 0.025 cis-vaccenoyl-CoA + 0.0215 dihomo-gamma-linolenoyl-CoA + 0.0004 docosanoyl-CoA + 0.0004 eicosanoyl-CoA + 0.0029 gamma-linolenoyl-CoA + 0.0004 heneicosanoyl-CoA + 0.0004 heptadecanoyl-CoA + 0.0004 hexacosanoyl-CoA + 0.0004 hexacosenoyl-CoA + 0.0004 lauroyl-CoA + 0.0084 linolenoyl-CoA + 0.1915 linoleoyl-CoA + 0.0133 myristoyl-CoA + 0.0004 nonadecanoyl-CoA + 0.1545 oleoyl-CoA + 0.0219 palmitoleoyl-CoA + 0.222 palmitoyl-CoA + 0.0004 pentadecanoyl-CoA + 0.1498 stearoyl-CoA + 0.0004 tetracosanoyl-CoA + 0.0004 tricosanoyl-CoA + 0.0004 tridecanoyl-CoA  (cytosol)

21. MAR00553
   0.0001 (10Z)-heptadecenoyl-CoA + 0.0001 (11Z)-docosenoyl-CoA + 0.0001 (11Z)-eicosenoyl-CoA + 0.0001 (11Z,14Z)-eicosadienoyl-CoA + 0.0001 (11Z,14Z,17Z)-eicosatrienoyl-CoA + 0.0001 (13Z)-docosenoyl-CoA + 0.0001 (13Z)-eicosenoyl-CoA + 0.0001 (13Z)-octadecenoyl-CoA + 0.0001 (13Z,16Z)-docosadienoyl-CoA + 0.0001 (15Z)-tetracosenoyl-CoA + 0.0016 (4Z,7Z,10Z,13Z,16Z)-docosapentaenoyl-CoA + 0.0081 (4Z,7Z,10Z,13Z,16Z,19Z)-docosahexaenoyl-CoA + 0.0001 (5Z,8Z,11Z)-eicosatrienoyl-CoA + 0.0003 (5Z,8Z,11Z,14Z,17Z)-eicosapentaenoyl-CoA + 0.0001 (6Z,9Z)-octadecadienoyl-CoA + 0.0025 (6Z,9Z,12Z,15Z)-octadecatetraenoyl-CoA + 0.0001 (6Z,9Z,12Z,15Z,18Z)-tetracosapentaenoyl-CoA + 0.0001 (6Z,9Z,12Z,15Z,18Z,21Z)-tetracosahexaenoyl-CoA + 0.0001 (7Z)-octadecenoyl-CoA + 0.0001 (7Z)-tetradecenoyl-CoA + 0.0032 (7Z,10Z,13Z,16Z)-docosatetraenoyl-CoA + 0.0018 (7Z,10Z,13Z,16Z,19Z)-docosapentaenoyl-CoA + 0.0001 (8Z,11Z)-eicosadienoyl-CoA + 0.0001 (8Z,11Z,14Z,17Z)-eicosatetraenoyl-CoA + 0.0001 (9E)-octadecenoyl-CoA + 0.0001 (9E)-tetradecenoyl-CoA + 0.0001 (9Z,12Z,15Z,18Z)-tetracosatetraenoyl-CoA + 0.0001 (9Z,12Z,15Z,18Z,21Z)-tetracosapentaenoyl-CoA + 0.0001 10,13,16,19-docosatetraenoyl-CoA + 0.0001 10,13,16-docosatrienoyl-CoA + 0.0001 12,15,18,21-tetracosatetraenoyl-CoA + 0.0001 13,16,19-docosatrienoyl-CoA + 0.0001 5-tetradecenoyl-CoA + 0.0229 7-hexadecenoyl-CoA + 0.0001 9-eicosenoyl-CoA + 0.0001 9-heptadecenoyl-CoA + 0.0521 arachidonyl-CoA + 0.0217 cis-vaccenoyl-CoA + 0.0023 dihomo-gamma-linolenoyl-CoA + 0.0001 docosanoyl-CoA + 0.0001 eicosanoyl-CoA + 0.003 gamma-linolenoyl-CoA + 0.0001 heneicosanoyl-CoA + 0.0001 heptadecanoyl-CoA + 0.0001 hexacosanoyl-CoA + 0.0001 hexacosenoyl-CoA + 0.0001 lauroyl-CoA + 0.0119 linolenoyl-CoA + 0.281 linoleoyl-CoA + 0.0024 myristoyl-CoA + 0.0001 nonadecanoyl-CoA + 0.4226 oleoyl-CoA + 0.0001 palmitoleoyl-CoA + 0.12 palmitoyl-CoA + 0.0001 pentadecanoyl-CoA + 0.0384 stearoyl-CoA + 0.0001 tetracosanoyl-CoA + 0.0001 tricosanoyl-CoA + 0.0001 tridecanoyl-CoA -> acyl-CoA-bile-PC pool  (cytosol)
   Evidence: PMID 3111757

22. cholesterol-ester pool formation and breakdown
   cholesterol-ester pool <-> 0.0004 cholesterol-ester-10,13,16,19-docosa + 0.0004 cholesterol-ester-10,13,16-docosa + 0.0004 cholesterol-ester-10-hepta + 0.0004 cholesterol-ester-11,14,17-eico + 0.0004 cholesterol-ester-11,14-eicosa + 0.0004 cholesterol-ester-11-docose + 0.0004 cholesterol-ester-11-eico + 0.0004 cholesterol-ester-12,15,18,21-tetracosa + 0.0004 cholesterol-ester-13,16,19-doco + 0.0004 cholesterol-ester-13,16-docosa + 0.0004 cholesterol-ester-13-docose + 0.0004 cholesterol-ester-13-eicose + 0.0004 cholesterol-ester-13-octade + 0.0004 cholesterol-ester-15-tetra + 0.0278 cholesterol-ester-4,7,10,13,16,19-doco + 0.0038 cholesterol-ester-4,7,10,13,16-docosa + 0.0116 cholesterol-ester-5,8,11,14,17-eico + 0.0004 cholesterol-ester-5,8,11-eico + 0.0004 cholesterol-ester-5-tetra + 0.0004 cholesterol-ester-6,9,12,15,18,21-tetra + 0.0004 cholesterol-ester-6,9,12,15,18-tetraco + 0.0025 cholesterol-ester-6,9,12,15-octa + 0.0004 cholesterol-ester-6,9-octa + 0.0059 cholesterol-ester-7,10,13,16,19-docosa + 0.0014 cholesterol-ester-7,10,13,16-docosa + 0.0004 cholesterol-ester-7-hexa + 0.0004 cholesterol-ester-7-octade + 0.0004 cholesterol-ester-7-tetrade + 0.0115 cholesterol-ester-8,11,14,17-eico + 0.0004 cholesterol-ester-8,11-eico + 0.0004 cholesterol-ester-9,12,15,18,21-tetra + 0.0004 cholesterol-ester-9,12,15,18-tetraco + 0.0004 cholesterol-ester-9-eicose + 0.0004 cholesterol-ester-9-heptade + 0.0004 cholesterol-ester-9-octa + 0.0004 cholesterol-ester-9-tetrade + 0.1083 cholesterol-ester-arach + 0.025 cholesterol-ester-cis-vac + 0.0215 cholesterol-ester-dihomo-gamma + 0.0004 cholesterol-ester-docosa + 0.0004 cholesterol-ester-eico + 0.0029 cholesterol-ester-gamma-lin + 0.0004 cholesterol-ester-heneico + 0.0004 cholesterol-ester-hepta + 0.0004 cholesterol-ester-hexacosa + 0.0004 cholesterol-ester-hexecose + 0.0004 cholesterol-ester-laur + 0.1915 cholesterol-ester-lin + 0.0084 cholesterol-ester-linolen + 0.0133 cholesterol-ester-myrist + 0.0004 cholesterol-ester-nanode + 0.1545 cholesterol-ester-ol + 0.222 cholesterol-ester-palm + 0.0219 cholesterol-ester-palmn + 0.0004 cholesterol-ester-penta + 0.1498 cholesterol-ester-stea + 0.0004 cholesterol-ester-tetraco + 0.0004 cholesterol-ester-trico + 0.0004 cholesterol-ester-tridec  (endoplasmic reticulum)

23. MAR00031
   0.19 1,2-diacylglycerol-LD-TAG pool + 0.0014 1-acyl-PE pool + 0.0024 1-radyl-2-acyl-sn-glycero-3-phosphocholine + 0.0006 2-lysolecithin pool + 0.005 cholesterol + 0.34 cholesterol-ester pool + 0.0008 O-1-alk-1-enyl-2-acyl-sn-glycero-3-phosphoethanolamine + 0.0092 PC-LD pool + 0.0034 PE-LD pool + 0.0016 PI pool + 0.0002 PS-LD pool + 0.0004 SM pool + 0.44 TAG-LD pool + 0.005 fatty acid pool -> lipid droplet  (cytosol)
   Genes: PLIN3 or FITM1 or PLIN2 or PLIN1 or PLIN4 or BSCL2 or CIDEA or FITM2 Closed in the default model.

24. MAR00032
   lipid droplet -> 0.19 1,2-diacylglycerol-LD-TAG pool + 0.0014 1-acyl-PE pool + 0.0024 1-radyl-2-acyl-sn-glycero-3-phosphocholine + 0.0006 2-lysolecithin pool + 0.005 cholesterol + 0.34 cholesterol-ester pool + 0.0008 O-1-alk-1-enyl-2-acyl-sn-glycero-3-phosphoethanolamine + 0.0092 PC-LD pool + 0.0034 PE-LD pool + 0.0016 PI pool + 0.0002 PS-LD pool + 0.0004 SM pool + 0.44 TAG-LD pool + 0.005 fatty acid pool  (cytosol)
   Genes: PRKACA or PRKACB or PRKACG or FABP4 or PPP1CA or PPP1CC or PPP1CB Closed in the default model.

25. Fatty acid pool formation and breakdown
   fatty acid pool -> 0.0004 (10Z)-heptadecenoic acid + 0.0004 (11Z,14Z)-eicosadienoic acid + 0.0004 (11Z,14Z,17Z)-eicosatrienoic acid + 0.0004 (13Z)-eicosenoic acid + 0.0004 (13Z)-octadecenoic acid + 0.0004 (13Z,16Z)-docosadienoic acid + 0.0038 (4Z,7Z,10Z,13Z,16Z)-DPA + 0.0004 (6Z,9Z)-octadecadienoic acid + 0.0004 (6Z,9Z,12Z,15Z,18Z)-TPA + 0.0004 (6Z,9Z,12Z,15Z,18Z,21Z)-THA + 0.0004 (7Z)-octadecenoic acid + 0.0004 (7Z)-tetradecenoic acid + 0.0004 (9E)-tetradecenoic acid + 0.0004 (9Z,12Z,15Z,18Z)-TTA + 0.0004 (9Z,12Z,15Z,18Z,21Z)-TPA + 0.0004 10,13,16,19-docosatetraenoic acid + 0.0004 10,13,16-docosatriynoic acid + 0.0004 12,15,18,21-tetracosatetraenoic acid + 0.0004 13,16,19-docosatrienoic acid + 0.0004 7-palmitoleic acid + 0.0004 8,11-eicosadienoic acid + 0.0004 9-eicosenoic acid + 0.0004 9-heptadecylenic acid + 0.0014 adrenic acid + 0.1083 arachidonate + 0.0004 behenic acid + 0.0004 cerotic acid + 0.0004 cis-cetoleic acid + 0.0004 cis-erucic acid + 0.0004 cis-gondoic acid + 0.025 cis-vaccenic acid + 0.0278 DHA + 0.0215 dihomo-gamma-linolenate + 0.0059 DPA + 0.0004 eicosanoate + 0.0004 elaidate + 0.0116 EPA + 0.0029 gamma-linolenate + 0.0004 henicosanoic acid + 0.0004 lauric acid + 0.0004 lignocerate + 0.1915 linoleate + 0.0084 linolenate + 0.0004 margaric acid + 0.0004 mead acid + 0.0133 myristic acid + 0.0004 nervonic acid + 0.0004 nonadecylic acid + 0.1545 oleate + 0.0115 omega-3-arachidonic acid + 0.222 palmitate + 0.0219 palmitolate + 0.0004 pentadecylic acid + 0.0004 physeteric acid + 0.1498 stearate + 0.0025 stearidonic acid + 0.0004 tricosanoic acid + 0.0004 tridecylic acid + 0.0004 ximenic acid  (cytosol) Closed in the default model.

Genes: MGLL, ABHD12, ABHD6, LPL, PLIN3, FITM1, PLIN2, PLIN1, PLIN4, BSCL2, CIDEA, FITM2, PRKACA, PRKACB, PRKACG, FABP4, PPP1CA, PPP1CC, PPP1CB